A KEGG organism pathway
Organism: Bifidobacterium longum NCC2705 (Prokaryotes > Bacteria > Actinomycetota > Bifidobacterium) (part 2 of 2)
The steps and any description are KEGG's general ones. This genome's genes are matched to them by orthology.

[Further reactions]
  Pyruvate <=> Acetyl-CoA. Pyruvate + CoA + NAD+ <=> Acetyl-CoA + CO2 + NADH + H+ (R00209, EC 1.2.1.104). Catalysed by dihydrolipoyl dehydrogenase: pdhD.
  L-Tyrosine <=> 3-(4-Hydroxyphenyl)pyruvate. L-Tyrosine + 2-Oxoglutarate <=> 3-(4-Hydroxyphenyl)pyruvate + L-Glutamate (R00734, EC 2.6.1.1, 2.6.1.9). Catalysed by aspartate aminotransferase: aspC; histidinol-phosphate aminotransferase: hisC; aspartate aminotransferase: BL0783.
  Dimethylallyl diphosphate <=> tRNA containing 6-isopentenyladenosine. Dimethylallyl diphosphate + tRNA adenine <=> Diphosphate + tRNA containing 6-isopentenyladenosine (R01122, EC 2.5.1.75). Catalysed by tRNA dimethylallyltransferase: miaA (BL1409).
  Dimethylallyl diphosphate <=> 1-Hydroxy-2-methyl-2-butenyl 4-diphosphate. Dimethylallyl diphosphate + 2 Oxidized ferredoxin + H2O <=> 1-Hydroxy-2-methyl-2-butenyl 4-diphosphate + 2 Reduced ferredoxin + 2 H+ (R08210, EC 1.17.7.4). Catalysed by 4-hydroxy-3-methylbut-2-en-1-yl diphosphate reductase: ispH.
  L-Valine <=> 3-Methyl-2-oxobutanoic acid. L-Valine + Pyruvate <=> 3-Methyl-2-oxobutanoic acid + L-Alanine (R01215, EC 2.6.1.66). Catalysed by alanine-synthesizing transaminase: BL0712.
  2-Oxoglutarate <=> Succinyl-CoA. 2-Oxoglutarate + CoA + NAD+ <=> Succinyl-CoA + CO2 + NADH + H+ (R08549, EC 1.2.1.105). Catalysed by dihydrolipoyl dehydrogenase: pdhD.
  L-Glutamate <=> 2-Oxoglutarate. 2 L-Glutamate + NADP+ <=> L-Glutamine + 2-Oxoglutarate + NADPH + H+ (R00114, EC 1.4.1.13). Catalysed by glutamate synthase (NADPH) large chain: gltB (BL0834); glutamate synthase (NADPH) small chain: gltD (BL0833).
  L-Glutamate <=> L-Glutamyl 5-phosphate. ATP + L-Glutamate <=> ADP + L-Glutamyl 5-phosphate (R00239, EC 2.7.2.11). Catalysed by glutamate 5-kinase: proB (BL1285).
  L-Glutamate <=> N-Acetyl-L-glutamate. Acetyl-CoA + L-Glutamate <=> CoA + N-Acetyl-L-glutamate (R00259, EC 2.3.1.1). Catalysed by glutamate N-acetyltransferase / amino-acid N-acetyltransferase: argJ (BL1063).
  N-Acetyl-L-glutamate <=> N-Acetyl-L-glutamate 5-phosphate. ATP + N-Acetyl-L-glutamate <=> ADP + N-Acetyl-L-glutamate 5-phosphate (R02649, EC 2.7.2.8). Catalysed by acetylglutamate kinase: argB (BL1062).
  3-Phospho-D-glycerate <=> 3-Phospho-D-glyceroyl phosphate. ATP + 3-Phospho-D-glycerate <=> ADP + 3-Phospho-D-glyceroyl phosphate (R01512, EC 2.7.2.3). Catalysed by phosphoglycerate kinase: pgk (BL0707).
  3-Phospho-D-glycerate <=> 3-Phosphonooxypyruvate. 3-Phospho-D-glycerate + NAD+ <=> 3-Phosphonooxypyruvate + NADH + H+ (R01513, EC 1.1.1.95). Catalysed by D-3-phosphoglycerate dehydrogenase / 2-oxoglutarate reductase: serA (BL1313).
  L-Serine <=> Pyruvate. L-Serine <=> Pyruvate + Ammonia (R00220, EC 4.3.1.17, 4.3.1.19). Catalysed by L-serine dehydratase: sdaA (BL1017); threonine dehydratase: tdcB (BL1527).
  L-Serine <=> O-Phospho-L-serine. O-Phospho-L-serine + H2O <=> L-Serine + Orthophosphate (R00582, EC 3.1.3.3). Catalysed by phosphoserine phosphatase: serB (BL1792).
  O-Phospho-L-serine <=> 3-Phosphonooxypyruvate. O-Phospho-L-serine + 2-Oxoglutarate <=> 3-Phosphonooxypyruvate + L-Glutamate (R04173, EC 2.6.1.52). Catalysed by phosphoserine aminotransferase: serC (BL1660).
  L-Serine <=> L-Cysteine. L-Serine + Hydrogen sulfide <=> L-Cysteine + H2O (R00891, EC 4.2.1.22). Catalysed by cystathionine beta-synthase: cbsSV (BL1156).
  L-Serine <=> L-Cystathionine. L-Serine + L-Homocysteine <=> L-Cystathionine + H2O (R01290, EC 4.2.1.22). Catalysed by cystathionine beta-synthase: cbsSV.
  L-Cystathionine <=> L-Homocysteine. L-Cystathionine + H2O <=> L-Homocysteine + Ammonia + Pyruvate (R01286, EC 4.4.1.13). Catalysed by cysteine-S-conjugate beta-lyase: metC (BL0078); cysteine-S-conjugate beta-lyase: BL1268, BL1776.
  2-(2'-Methylthio)ethylmalic acid <=> 3-(2'-Methylthio)ethylmalic acid (R08620, EC 4.2.1.170). Catalysed by 3-isopropylmalate/(R)-2-methylmalate dehydratase large subunit: leuC.
  2-Oxo-5-methylthiopentanoic acid <=> Homomethionine. 2-Oxo-5-methylthiopentanoic acid + L-Amino acid <=> Homomethionine + 2-Oxo acid (R08622, EC 2.6.1.-). Catalysed by branched-chain amino acid aminotransferase: ilvE.
  L-Homocysteine <=> L-Methionine. 5-Methyltetrahydropteroyltri-L-glutamate + L-Homocysteine <=> Tetrahydropteroyltri-L-glutamate + L-Methionine (R04405, EC 2.1.1.14). Catalysed by 5-methyltetrahydropteroyltriglutamate--homocysteine methyltransferase: metE (BL0798).
  D-Glycerate <=> 2-Phospho-D-glycerate. D-Glycerate + ATP <=> 2-Phospho-D-glycerate + ADP (R08572, EC 2.7.1.165). Catalysed by glycerate 2-kinase: glxK (BL0845).
  2-Phospho-D-glycerate <=> Phosphoenolpyruvate. 2-Phospho-D-glycerate <=> Phosphoenolpyruvate + H2O (R00658, EC 4.2.1.11). Catalysed by enolase 1/2/3: eno (BL1022).
  2-Phospho-D-glycerate <=> 3-Phospho-D-glycerate (R01518, EC 5.4.2.11). Catalysed by 2,3-bisphosphoglycerate-dependent phosphoglycerate mutase: BL1447, gpm (BL1656).
  Ammonia <=> L-Glutamine. L-Glutamine + H2O <=> L-Glutamate + Ammonia (R00256, EC 6.3.5.5). Catalysed by carbamoyl-phosphate synthase large subunit: carB; carbamoyl-phosphate synthase small subunit: carA.
  L-Proline <=> (S)-1-Pyrroline-5-carboxylate. L-Proline + NAD+ <=> (S)-1-Pyrroline-5-carboxylate + NADH + H+ (R01248, EC 1.5.1.2). Catalysed by pyrroline-5-carboxylate reductase: proC (BL0927).
  L-Proline <=> (S)-1-Pyrroline-5-carboxylate. L-Proline + NADP+ <=> (S)-1-Pyrroline-5-carboxylate + NADPH + H+ (R01251, EC 1.5.1.2). Catalysed by pyrroline-5-carboxylate reductase: proC.
  Links sn-Glycerol 3-phosphate and Glycerol. sn-Glycerol 3-phosphate + H2O <=> Glycerol + Orthophosphate (R00841, EC 3.1.3.21). Catalysed by glycerol-1-phosphatase: BL1049.
  Links D-Glyceraldehyde and D-Glycerate. D-Glyceraldehyde + NAD+ + H2O <=> D-Glycerate + NADH + H+ (R01752, EC 1.2.1.3). Catalysed by aldehyde dehydrogenase (NAD+): aldH.
  Phosphatidate <=> CDP-diacylglycerol. CTP + Phosphatidate <=> Diphosphate + CDP-diacylglycerol (R01799, EC 2.7.7.41). Catalysed by phosphatidate cytidylyltransferase: cdsA (BL1507).
  Phosphatidate <=> 1-Acyl-sn-glycerol 3-phosphate. Phosphatidate + CoA <=> 1-Acyl-sn-glycerol 3-phosphate + Acyl-CoA (R02241, EC 2.3.1.51). Catalysed by 1-acyl-sn-glycerol-3-phosphate acyltransferase: BL1424.
  L-Glutamate 5-semialdehyde <=> L-Glutamyl 5-phosphate. L-Glutamate 5-semialdehyde + Orthophosphate + NADP+ <=> L-Glutamyl 5-phosphate + NADPH + H+ (R03313, EC 1.2.1.41). Catalysed by glutamate-5-semialdehyde dehydrogenase: proA (BL1034).
  N-Acetyl-L-glutamate 5-semialdehyde <=> N-Acetyl-L-glutamate 5-phosphate. N-Acetyl-L-glutamate 5-semialdehyde + Orthophosphate + NADP+ <=> N-Acetyl-L-glutamate 5-phosphate + NADPH + H+ (R03443, EC 1.2.1.38). Catalysed by N-acetyl-gamma-glutamyl-phosphate reductase: argC (BL1064).
  sn-Glycerol 3-phosphate <=> Glycerone phosphate. sn-Glycerol 3-phosphate + NAD+ <=> Glycerone phosphate + NADH + H+ (R00842, EC 1.1.1.94). Catalysed by glycerol-3-phosphate dehydrogenase (NAD(P)+): BL0346.
  sn-Glycerol 3-phosphate <=> Glycerone phosphate. sn-Glycerol 3-phosphate + NADP+ <=> Glycerone phosphate + NADPH + H+ (R00844, EC 1.1.1.94). Catalysed by glycerol-3-phosphate dehydrogenase (NAD(P)+): BL0346.
  D-Ribulose 5-phosphate <=> D-Xylulose 5-phosphate (R01529, EC 5.1.3.1). Catalysed by ribulose-phosphate 3-epimerase: rpe (BL0753).
  D-Fructose 1,6-bisphosphate <=> Glycerone phosphate + D-Glyceraldehyde 3-phosphate (R01068, EC 4.1.2.13). Catalysed by fructose-bisphosphate aldolase, class II: fba (BL0550).
  D-Glyceraldehyde 3-phosphate <=> Glycerone phosphate (R01015, EC 5.3.1.1). Catalysed by triosephosphate isomerase (TIM): tpi (BL0708).
  D-Glyceraldehyde 3-phosphate <=> 3-Phospho-D-glyceroyl phosphate. D-Glyceraldehyde 3-phosphate + Orthophosphate + NAD+ <=> 3-Phospho-D-glyceroyl phosphate + NADH + H+ (R01061, EC 1.2.1.12). Catalysed by glyceraldehyde 3-phosphate dehydrogenase (phosphorylating): gap (BL1363).
  D-Glyceraldehyde 3-phosphate + D-Fructose 6-phosphate <=> D-Erythrose 4-phosphate + D-Xylulose 5-phosphate. D-Fructose 6-phosphate + D-Glyceraldehyde 3-phosphate <=> D-Erythrose 4-phosphate + D-Xylulose 5-phosphate (R01067, EC 2.2.1.1). Catalysed by transketolase: tkt (BL0716).
  D-Glyceraldehyde 3-phosphate + Sedoheptulose 7-phosphate <=> D-Xylulose 5-phosphate + D-Ribose 5-phosphate. Sedoheptulose 7-phosphate + D-Glyceraldehyde 3-phosphate <=> D-Ribose 5-phosphate + D-Xylulose 5-phosphate (R01641, EC 2.2.1.1). Catalysed by transketolase: tkt.
  D-Ribose 5-phosphate <=> 5-Phospho-alpha-D-ribose 1-diphosphate. ATP + D-Ribose 5-phosphate <=> AMP + 5-Phospho-alpha-D-ribose 1-diphosphate (R01049, EC 2.7.6.1). Catalysed by ribose-phosphate pyrophosphokinase: prsA1 (BL0418), prsA2 (BL0963).
  D-Ribose 5-phosphate <=> D-Ribulose 5-phosphate (R01056, EC 5.3.1.6). Catalysed by ribose 5-phosphate isomerase A: BL1623.
  D-Glyceraldehyde 3-phosphate + Sedoheptulose 7-phosphate <=> D-Erythrose 4-phosphate + D-Fructose 6-phosphate. Sedoheptulose 7-phosphate + D-Glyceraldehyde 3-phosphate <=> D-Erythrose 4-phosphate + D-Fructose 6-phosphate (R08575, EC 2.2.1.2). Catalysed by transaldolase: tal (BL0715).
  2-Oxoadipate <=> Glutaryl-CoA. 2-Oxoadipate + CoA + NAD+ <=> Glutaryl-CoA + CO2 + NADH + H+ (R01933, EC 1.2.1.-). Catalysed by dihydrolipoyl dehydrogenase: pdhD.
  Indole <=> L-Tryptophan. L-Serine + Indole <=> L-Tryptophan + H2O (R00674, EC 4.2.1.20). Catalysed by tryptophan synthase alpha chain: trpA; tryptophan synthase beta chain: trpBC.
  Propanoyl-CoA <=> (S)-Methylmalonyl-CoA. ATP + Propanoyl-CoA + HCO3- <=> ADP + Orthophosphate + (S)-Methylmalonyl-CoA (R01859, EC 6.4.1.3). Catalysed by propionyl-CoA carboxylase beta subunit: pccB (BL1536); acetyl-CoA/propionyl-CoA/long-chain acyl-CoA carboxylase, biotin carboxylase, biotin carboxyl carrier protein: jadJ.
  Prephenate <=> 3-(4-Hydroxyphenyl)pyruvate. Prephenate + NAD+ <=> 3-(4-Hydroxyphenyl)pyruvate + CO2 + NADH + H+ (R01728, EC 1.3.1.12). Catalysed by prephenate dehydrogenase: tyrA (BL1382).
  Isocitrate <=> Oxalosuccinate. Isocitrate + NADP+ <=> Oxalosuccinate + NADPH + H+ (R01899, EC 1.1.1.42). Catalysed by isocitrate dehydrogenase: icd1 (BL1499).
  Oxalosuccinate <=> 2-Oxoglutarate. Oxalosuccinate <=> 2-Oxoglutarate + CO2 (R00268, EC 1.1.1.42). Catalysed by isocitrate dehydrogenase: icd1.
  D-Glucose 1-phosphate <=> alpha-D-Glucose 6-phosphate (R00959, EC 5.4.2.2). Catalysed by phosphoglucomutase: pgm (BL1630).
  alpha-D-Glucose 6-phosphate <=> beta-D-Glucose 6-phosphate (R02739, EC 5.1.3.15, 5.3.1.9). Catalysed by glucose-6-phosphate 1-epimerase: BL0472; glucose-6-phosphate isomerase: gpi (BL0279).
  beta-D-Glucose 6-phosphate <=> D-Glucono-1,5-lactone 6-phosphate. beta-D-Glucose 6-phosphate + NADP+ <=> D-Glucono-1,5-lactone 6-phosphate + NADPH + H+ (R02736, EC 1.1.1.363, 1.1.1.49). Catalysed by glucose-6-phosphate 1-dehydrogenase: zwf2 (BL0440).
  D-Glucono-1,5-lactone 6-phosphate <=> 6-Phospho-D-gluconate. D-Glucono-1,5-lactone 6-phosphate + H2O <=> 6-Phospho-D-gluconate (R02035, EC 3.1.1.31). Catalysed by 6-phosphogluconolactonase: BL0443.
  6-Phospho-D-gluconate <=> D-Ribulose 5-phosphate. 6-Phospho-D-gluconate + NADP+ <=> D-Ribulose 5-phosphate + CO2 + NADPH + H+ (R01528, EC 1.1.1.44). Catalysed by 6-phosphogluconate dehydrogenase: gnt (BL0444).
  6-Phospho-D-gluconate <=> D-Ribulose 5-phosphate. 6-Phospho-D-gluconate + NAD+ <=> D-Ribulose 5-phosphate + CO2 + NADH + H+ (R10221, EC 1.1.1.343). Catalysed by 6-phosphogluconate dehydrogenase: gnt.
  beta-D-Glucose 6-phosphate <=> D-Glucono-1,5-lactone 6-phosphate. beta-D-Glucose 6-phosphate + NAD+ <=> D-Glucono-1,5-lactone 6-phosphate + NADH + H+ (R10907, EC 1.1.1.363). Catalysed by glucose-6-phosphate 1-dehydrogenase: zwf2.
  alpha-D-Glucose 6-phosphate <=> beta-D-Fructose 6-phosphate (R02740, EC 5.3.1.9). Catalysed by glucose-6-phosphate isomerase: gpi.
  alpha-D-Glucose 6-phosphate <=> D-Fructose 6-phosphate (R13199, EC 5.3.1.9). Catalysed by glucose-6-phosphate isomerase: gpi.
  D-Glucose 1-phosphate <=> D-Glucose 6-phosphate (R08639, EC 5.4.2.2). Catalysed by phosphoglucomutase: pgm.
  D-Glucose 6-phosphate <=> D-Glucose. ATP + D-Glucose <=> ADP + D-Glucose 6-phosphate (R00299, EC 2.7.1.2). Catalysed by glucokinase: BL1341, glkA (BL1691).
  D-Gluconic acid <=> 6-Phospho-D-gluconate. ATP + D-Gluconic acid <=> ADP + 6-Phospho-D-gluconate (R01737, EC 2.7.1.12). Catalysed by gluconokinase: gntK (BL0620).
  D-Glucose 6-phosphate <=> D-Fructose 6-phosphate (R00771, EC 5.3.1.9). Catalysed by glucose-6-phosphate isomerase: gpi.
  1D-myo-Inositol 3-phosphate <=> myo-Inositol. 1D-myo-Inositol 3-phosphate + H2O <=> myo-Inositol + Orthophosphate (R01187, EC 3.1.3.25). Catalysed by myo-inositol-1(or 4)-monophosphatase: BL1796.
  Starch <=> D-Glucose 1-phosphate. Starch + Orthophosphate <=> Amylose + D-Glucose 1-phosphate (R02111, EC 2.4.1.1). Catalysed by glycogen phosphorylase: glgP (BL0597); 4-alpha-glucanotransferase: malQ (BL0527), malQ1 (BL1570).
  Starch <=> Maltose + Dextrin. Starch <=> Dextrin + Maltose (R02112, EC 3.2.1.133). Catalysed by cyclomaltodextrinase / maltogenic alpha-amylase / neopullulanase: BL0907.
  Maltodextrin <=> Maltose. Maltodextrin + H2O <=> Maltose (R11262, EC 3.2.1.133). Catalysed by cyclomaltodextrinase / maltogenic alpha-amylase / neopullulanase: BL0907.
  L-Homoserine <=> O-Succinyl-L-homoserine. Succinyl-CoA + L-Homoserine <=> CoA + O-Succinyl-L-homoserine (R01777, EC 2.3.1.46). Catalysed by homoserine O-succinyltransferase/O-acetyltransferase: metA (BL0365).
  O-Succinyl-L-homoserine <=> Succinate + L-Cystathionine. O-Succinyl-L-homoserine + L-Cysteine <=> L-Cystathionine + Succinate (R03260, EC 2.5.1.48). Catalysed by cystathionine gamma-synthase: metB (BL1155).
  Succinate <=> Succinyl-CoA. ATP + Succinate + CoA <=> ADP + Orthophosphate + Succinyl-CoA (R00405, EC 6.2.1.5). Catalysed by succinyl-CoA synthetase alpha subunit: sucD (BL0733); succinyl-CoA synthetase beta subunit: sucC (BL0732).
  Succinate <=> Fumarate. Quinone + Succinate <=> Hydroquinone + Fumarate (R02164, EC 1.3.5.1). Catalysed by succinate dehydrogenase flavoprotein subunit: sdhA (BL0938); succinate dehydrogenase iron-sulfur subunit: BL0939.
  L-Threonine <=> Glycine. L-Threonine <=> Glycine + Acetaldehyde (R00751, EC 4.1.2.48). Catalysed by threonine aldolase: BL1103.
  L-Threonine <=> 2-Oxobutanoate. L-Threonine <=> 2-Oxobutanoate + Ammonia (R00996, EC 4.3.1.19). Catalysed by threonine dehydratase: tdcB.
  Aminofructose 6-phosphate <=> Iminoerythrose 4-phosphate. Aminofructose 6-phosphate + D-Ribose 5-phosphate <=> Iminoerythrose 4-phosphate + Sedoheptulose 7-phosphate (R06590, EC 2.2.1.1). Catalysed by transketolase: tkt.
  AMP <=> ADP. ATP + AMP <=> 2 ADP (R00127, EC 2.7.4.3). Catalysed by adenylate kinase: adk (BL1601).
  IMP <=> 1-(5'-Phosphoribosyl)-5-formamido-4-imidazolecarboxamide. IMP + H2O <=> 1-(5'-Phosphoribosyl)-5-formamido-4-imidazolecarboxamide (R01127, EC 3.5.4.10). Catalysed by phosphoribosylaminoimidazolecarboxamide formyltransferase / IMP cyclohydrolase: purH (BL0735).
  IMP <=> Xanthosine 5'-phosphate. IMP + NAD+ + H2O <=> Xanthosine 5'-phosphate + NADH + H+ (R01130, EC 1.1.1.205). Catalysed by IMP dehydrogenase: BL1500, guaB (BL1722).
  Xanthosine 5'-phosphate <=> Xanthine. Xanthosine 5'-phosphate + Diphosphate <=> Xanthine + 5-Phospho-alpha-D-ribose 1-diphosphate (R02142, EC 2.4.2.22, 2.4.2.8). Catalysed by hypoxanthine phosphoribosyltransferase: hprT (BL1681); xanthine phosphoribosyltransferase: xpt (BL0891).
  L-Asparagine <=> L-Aspartate. L-Asparagine + H2O <=> L-Aspartate + Ammonia (R00485, EC 3.5.1.1). Catalysed by L-asparaginase / beta-aspartyl-peptidase: BL1142.
  (S)-Lactate <=> Pyruvate. (S)-Lactate + NAD+ <=> Pyruvate + NADH + H+ (R00703, EC 1.1.1.27). Catalysed by L-lactate dehydrogenase: ldh1 (BL0710), ldh2 (BL1308).
  Ethanol <=> Acetaldehyde. Ethanol + NAD+ <=> Acetaldehyde + NADH + H+ (R00754, EC 1.1.1.1). Catalysed by acetaldehyde dehydrogenase / alcohol dehydrogenase: adh2 (BL1575).
  5-Phosphoribosylamine <=> 5-Phospho-alpha-D-ribose 1-diphosphate. 5-Phosphoribosylamine + Diphosphate + L-Glutamate <=> L-Glutamine + 5-Phospho-alpha-D-ribose 1-diphosphate + H2O (R01072, EC 2.4.2.14). Catalysed by amidophosphoribosyltransferase: purF (BL1121).
  L-Leucine <=> 4-Methyl-2-oxopentanoate. L-Leucine + 2-Oxoglutarate <=> 4-Methyl-2-oxopentanoate + L-Glutamate (R01090, EC 2.6.1.42). Catalysed by branched-chain amino acid aminotransferase: ilvE.
  alpha-D-Glucose <=> beta-D-Glucose (R01602, EC 5.1.3.3). Catalysed by aldose 1-epimerase: BL1359, BL1360.
  beta-D-Glucose <=> beta-D-Glucose 6-phosphate. ATP + beta-D-Glucose <=> ADP + beta-D-Glucose 6-phosphate (R01600, EC 2.7.1.2). Catalysed by glucokinase: BL1341, glkA.
  beta-D-Glucose <=> beta-D-Glucose 6-phosphate. Polyphosphate + beta-D-Glucose <=> Polyphosphate + beta-D-Glucose 6-phosphate (R02187, EC 2.7.1.63). Catalysed by polyphosphate glucokinase: ppgK (BL0047).
  alpha-D-Glucose <=> alpha-D-Glucose 6-phosphate. ATP + alpha-D-Glucose <=> ADP + alpha-D-Glucose 6-phosphate (R01786, EC 2.7.1.2). Catalysed by glucokinase: BL1341, glkA.
  alpha-D-Glucose <=> alpha-D-Glucose 6-phosphate. Polyphosphate + alpha-D-Glucose <=> Polyphosphate + alpha-D-Glucose 6-phosphate (R02189, EC 2.7.1.63). Catalysed by polyphosphate glucokinase: ppgK.
  N-Acetylornithine <=> N-Acetyl-L-glutamate 5-semialdehyde. N-Acetylornithine + 2-Oxoglutarate <=> N-Acetyl-L-glutamate 5-semialdehyde + L-Glutamate (R02283, EC 2.6.1.11). Catalysed by acetylornithine/N-succinyldiaminopimelate aminotransferase: argD (BL1061).
  Prunasin <=> Mandelonitrile. Prunasin + H2O <=> Mandelonitrile + D-Glucose (R02558, EC 3.2.1.21). Catalysed by beta-glucosidase: bglX.
  Prunasin <=> Amygdalin. Prunasin + D-Glucose <=> Amygdalin + H2O (R02985, EC 3.2.1.21). Catalysed by beta-glucosidase: bglX.
  5-Phosphoribosylamine <=> 5'-Phosphoribosylglycinamide. ATP + 5-Phosphoribosylamine + Glycine <=> ADP + Orthophosphate + 5'-Phosphoribosylglycinamide (R04144, EC 6.3.4.13). Catalysed by phosphoribosylamine---glycine ligase: purD (BL1123).
  5'-Phosphoribosyl-N-formylglycinamide <=> 2-(Formamido)-N1-(5'-phosphoribosyl)acetamidine. ATP + 5'-Phosphoribosyl-N-formylglycinamide + L-Glutamine + H2O <=> ADP + Orthophosphate + 2-(Formamido)-N1-(5'-phosphoribosyl)acetamidine + L-Glutamate (R04463, EC 6.3.5.3). Catalysed by phosphoribosylformylglycinamidine synthase: purL (BL1108).
  2-(Formamido)-N1-(5'-phosphoribosyl)acetamidine <=> Aminoimidazole ribotide. ATP + 2-(Formamido)-N1-(5'-phosphoribosyl)acetamidine <=> ADP + Orthophosphate + Aminoimidazole ribotide (R04208, EC 6.3.3.1). Catalysed by phosphoribosylformylglycinamidine cyclo-ligase: purM (BL1122).
  Aminoimidazole ribotide <=> 5-Carboxyamino-1-(5-phospho-D-ribosyl)imidazole. ATP + Aminoimidazole ribotide + HCO3- <=> ADP + Orthophosphate + 5-Carboxyamino-1-(5-phospho-D-ribosyl)imidazole (R07404, EC 6.3.4.18). Catalysed by 5-(carboxyamino)imidazole ribonucleotide synthase: purK (BL1129).
  5-Carboxyamino-1-(5-phospho-D-ribosyl)imidazole <=> 1-(5-Phospho-D-ribosyl)-5-amino-4-imidazolecarboxylate (R07405, EC 5.4.99.18). Catalysed by 5-(carboxyamino)imidazole ribonucleotide mutase: purE (BL1130).
  1-(5-Phospho-D-ribosyl)-5-amino-4-imidazolecarboxylate <=> 1-(5'-Phosphoribosyl)-5-amino-4-(N-succinocarboxamide)-imidazole. ATP + 1-(5-Phospho-D-ribosyl)-5-amino-4-imidazolecarboxylate + L-Aspartate <=> ADP + Orthophosphate + 1-(5'-Phosphoribosyl)-5-amino-4-(N-succinocarboxamide)-imidazole (R04591, EC 6.3.2.6). Catalysed by phosphoribosylaminoimidazole-succinocarboxamide synthase: purC (BL1107).
  1-(5'-Phosphoribosyl)-5-amino-4-(N-succinocarboxamide)-imidazole <=> 1-(5'-Phosphoribosyl)-5-amino-4-imidazolecarboxamide. 1-(5'-Phosphoribosyl)-5-amino-4-(N-succinocarboxamide)-imidazole <=> Fumarate + 1-(5'-Phosphoribosyl)-5-amino-4-imidazolecarboxamide (R04559, EC 4.3.2.2). Catalysed by adenylosuccinate lyase: purB (BL1800).
  1-(5'-Phosphoribosyl)-5-amino-4-imidazolecarboxamide <=> 1-(5'-Phosphoribosyl)-5-formamido-4-imidazolecarboxamide. 10-Formyltetrahydrofolate + 1-(5'-Phosphoribosyl)-5-amino-4-imidazolecarboxamide <=> Tetrahydrofolate + 1-(5'-Phosphoribosyl)-5-formamido-4-imidazolecarboxamide (R04560, EC 2.1.2.3). Catalysed by phosphoribosylaminoimidazolecarboxamide formyltransferase / IMP cyclohydrolase: purH.
  5'-Phosphoribosylglycinamide <=> 5'-Phosphoribosyl-N-formylglycinamide. Formate + ATP + 5'-Phosphoribosylglycinamide <=> ADP + Orthophosphate + 5'-Phosphoribosyl-N-formylglycinamide (R06974, EC 6.3.1.21). Catalysed by phosphoribosylglycinamide formyltransferase 2: purT (BL1105).
  Very-long-chain acyl-CoA <=> Very-long-chain alpha-carboxyacyl-CoA. ATP + Very-long-chain acyl-CoA + HCO3- <=> ADP + Orthophosphate + Very-long-chain alpha-carboxyacyl-CoA (R13256, EC 6.4.1.-). Catalysed by acetyl-CoA/propionyl-CoA/long-chain acyl-CoA carboxylase, biotin carboxylase, biotin carboxyl carrier protein: jadJ.
  Links Sinigrin and Sinigrin-6-phosphate. Sinigrin + Protein N(pi)-phospho-L-histidine <=> Sinigrin-6-phosphate + Protein histidine (R13791, EC 2.7.1.-). Catalysed by beta-glucoside PTS system EIICBA component: ptsG (BL1632).
  UDP-glucose <=> D-Glucose 1-phosphate. UTP + D-Glucose 1-phosphate <=> Diphosphate + UDP-glucose (R00289, EC 2.7.7.9). Catalysed by UTP--glucose-1-phosphate uridylyltransferase: ugpA (BL0739).
  D-Fructose <=> D-Fructose 6-phosphate. ATP + D-Fructose <=> ADP + D-Fructose 6-phosphate (R00760, EC 2.7.1.4). Catalysed by fructokinase: BL1339.
  Sucrose <=> D-Fructose. Sucrose + H2O <=> D-Fructose + D-Glucose (R00801, EC 3.2.1.20, 3.2.1.26). Catalysed by alpha-glucosidase: aglA (BL0529); beta-fructofuranosidase: cscA (BL0105).
  Enzyme N6-(dihydrolipoyl)lysine + NAD+ <=> Enzyme N6-(lipoyl)lysine + NADH + H+ (R07618, EC 1.8.1.4). Catalysed by dihydrolipoyl dehydrogenase: pdhD.

The pathway described above: Biosynthesis of secondary metabolites - Bifidobacterium longum NCC2705
KEGG pathway blo01110

[Modules complete in this genome]
  Valine/isoleucine biosynthesis, pyruvate => valine / 2-oxobutanoate => isoleucine (M00019)
  Threonine biosynthesis, aspartate => homoserine => threonine (M00018)
  Leucine biosynthesis, 2-oxoisovalerate => 2-oxoisocaproate (M00432)
  dTDP-L-Rha biosynthesis, Glc-1P => dTDP-L-Rha (M00793)
